Cardiolipin Biosynthesis CL(i-13:0/a-17:0/i-13:0/i-15:0) (SMP0056045, PW056963)

Organism: Homo sapiens
Category: Disease

Summary:
Cardiolipin (CL) is an important component of the inner mitochondrial membrane where it constitutes about 20% of the total lipid composition. It is essential for the optimal function of numerous enzymes that are involved in mitochondrial energy metabolism. (Wikipedia) Cardiolipin biosynthesis occurs mainly in the mitochondria, but there also exists an alternative synthesis route for CDP-diacylglycerol that takes place in the endoplasmic reticulum. This second route may supplement this pathway. All membrane-localized enzymes are coloured dark green in the image. First, dihydroxyacetone phosphate (or glycerone phosphate) from glycolysis is used by the cytosolic enzyme glycerol-3-phosphate dehydrogenase [NAD(+)] to synthesize sn-glycerol 3-phosphate. Second, the mitochondrial outer membrane enzyme glycerol-3-phosphate acyltransferase esterifies an acyl-group to the sn-1 position of sn-glycerol 3-phosphate to form 1-acyl-sn-glycerol 3-phosphate (lysophosphatidic acid or LPA). Third, the enzyme 1-acyl-sn-glycerol-3-phosphate acyltransferase converts LPA into phosphatidic acid (PA or 1,2-diacyl-sn-glycerol 3-phosphate) by esterifying an acyl-group to the sn-2 position of the glycerol backbone. PA is then transferred to the inner mitochondrial membrane to continue cardiolipin synthesis. Fourth, magnesium-dependent phosphatidate cytidylyltransferase catalyzes the conversion of PA into CDP-diacylglycerol. Fifth, CDP-diacylglycerol--glycerol-3-phosphate 3-phosphatidyltransferase synthesizes phosphatidylglycerophosphate (PGP). Sixth, phosphatidylglycerophosphatase and protein-tyrosine phosphatase dephosphorylates PGP to form phosphatidylglycerol (PG). Last, cardiolipin synthase catalyzes the synthesis of cardiolipin by transferring a phosphatidyl group from a second CDP-diacylglycerol to PG. It requires a divalent metal cation cofactor. Newly synthesized cardiolipins undergo remodeling, a process carried out by the enzyme tafazzin. A mutated tafazzin gene disrupts this post-synthetic remodeling and causes Barth syndrome (BTHS), an X-linked human disease (PMID: 16973164). BTHS patients seem to lack acyl specificity and consequently, many potential cardiolipin species can exist (PMID: 16226238).

Reactions:
1. NADH + Dihydroxyacetone phosphate + Hydrogen Ion => NAD + Glycerol 3-phosphate; catalyst: Glycerol-3-phosphate dehydrogenase [NAD(+)], cytoplasmic (GPD1)
2. Isotridecanoyl-CoA + Glycerol 3-phosphate => Coenzyme A + LPA(i-13:0/0:0); catalyst: Glycerol-3-phosphate acyltransferase 1, mitochondrial (GPAM)
3. Anteisoheptadecanoyl-CoA + LPA(i-13:0/0:0) => Coenzyme A + PA(i-13:0/a-17:0); catalyst: 1-acyl-sn-glycerol-3-phosphate acyltransferase epsilon (AGPAT5)
4. Cytidine triphosphate + PA(i-13:0/a-17:0) => CDP-DG(i-13:0/a-17:0) + Pyrophosphate; catalyst: Phosphatidate cytidylyltransferase 2 (CDS2); EC 2.7.7.41
5. CDP-DG(i-13:0/a-17:0) + Glycerol 3-phosphate => Cytidine monophosphate + PGP(i-13:0/a-17:0); catalyst: CDP-diacylglycerol--glycerol-3-phosphate 3-phosphatidyltransferase, mitochondrial (PGS1); EC 2.7.8.5
6. Water + PGP(i-13:0/a-17:0) => PG(i-13:0/a-17:0) + Phosphate; catalyst: Phosphatidylglycerophosphatase and protein-tyrosine phosphatase 1 (PTPMT1)
7. CDP-DG(i-13:0/i-15:0) + PG(i-13:0/a-17:0) => CL(i-13:0/a-17:0/i-13:0/i-15:0) + Cytidine monophosphate; catalyst: Cardiolipin synthase (CRLS1)

Linked pathways:
Glycolysis via Dihydroxyacetone phosphate

Proteins:
Phosphatidate cytidylyltransferase 2 (CDS2, O95674); Cardiolipin synthase (CRLS1, Q9UJA2); CDP-diacylglycerol--glycerol-3-phosphate 3-phosphatidyltransferase, mitochondrial (PGS1, Q32NB8); Glycerol-3-phosphate acyltransferase 1, mitochondrial (GPAM, Q9HCL2); Glycerol-3-phosphate dehydrogenase [NAD(+)], cytoplasmic (GPD1, P21695); Phosphatidylglycerophosphatase and protein-tyrosine phosphatase 1 (PTPMT1, Q8WUK0); 1-acyl-sn-glycerol-3-phosphate acyltransferase epsilon (AGPAT5, Q9NUQ2)

Metabolites:
Anteisoheptadecanoyl-CoA; CDP-DG(i-13:0/a-17:0); CDP-DG(i-13:0/i-15:0); CL(i-13:0/a-17:0/i-13:0/i-15:0); Coenzyme A; Cytidine monophosphate; Cytidine triphosphate; Dihydroxyacetone phosphate; Glycerol 3-phosphate; Hydrogen Ion; Isotridecanoyl-CoA; LPA(i-13:0/0:0); NAD; NADH; PA(i-13:0/a-17:0); PG(i-13:0/a-17:0); PGP(i-13:0/a-17:0); Phosphate; Pyrophosphate; Water

References:
PMID 16678169, PMID 21173190, PMID 22409430, PMID 18238778, PMID 16460752, PMID 24549054, PMID 7772607, PMID 14702039, PMID 17974005